Aliivibrio_sp_A20_bc64_testmultiplegenomes (TheMEMOLab/SalmonMicrobialGenomeAtlas_SMGA): Starch and sucrose metabolism
Organism: an organism or community that the file does not name
8 reactions and 6 genes.
The model file names no subsystems; reactions are grouped by the subsystem or pathway that their identifiers have in BiGG, VMH, KEGG or MetaCyc, so a group may be only a fragment of its pathway.

reaction | equation | compartment | EC | gene rule | PMID
R_rxn00606: alpha alpha Trehalose 6 phosphate phosphoglucohydrolase | H2O + Alpha,alpha'-Trehalose 6-phosphate ⇌ D-Glucose 6-phosphate + D-Glucose | cytosol | 3.2.1.122, 3.2.1.93 | Aliivibrio_sp._A20_bc64__testmultiplegenomes.RAST.CDS.3568 | -
R_rxn01132: Maltose phosphate 1 beta D glucosyltransferase | Phosphate + Maltose ⇌ D-Glucose + Beta D Glucose 1 phosphate | cytosol | 2.4.1.8 | Aliivibrio_sp._A20_bc64__testmultiplegenomes.RAST.CDS.3788 or Aliivibrio_sp._A20_bc64__testmultiplegenomes.RAST.CDS.3837 | -
R_rxn01966: alpha alpha Trehalose orthophosphate beta D glucosyltransferase | Phosphate + Trehalose ⇌ D-Glucose + Beta D Glucose 1 phosphate | cytosol | 2.4.1.64 | Aliivibrio_sp._A20_bc64__testmultiplegenomes.RAST.CDS.3788 and Aliivibrio_sp._A20_bc64__testmultiplegenomes.RAST.CDS.3788 | -
R_rxn01967: beta D Glucose 1 phosphate 1 6 phosphomutase | Beta D Glucose 1 phosphate ⇌ Beta D glucose 6 phosphate | cytosol | 5.4.2.6 | Aliivibrio_sp._A20_bc64__testmultiplegenomes.RAST.CDS.3787 | -
R_rxn08126: Amylomaltase maltotriose | Maltose + Maltotriose ⇌ D-Glucose + Maltotetraose | cytosol | 2.4.1.25, 2.4.1.8, 3.2.1.20 | Aliivibrio_sp._A20_bc64__testmultiplegenomes.RAST.CDS.3836 | -
R_rxn08127: Amylomaltase maltotetraose | Maltose + Maltotetraose ⇌ D-Glucose + Maltopentaose | cytosol | 2.4.1.25, 2.4.1.8, 3.2.1.20 | Aliivibrio_sp._A20_bc64__testmultiplegenomes.RAST.CDS.3836 | -
R_rxn08128: Amylomaltase maltopentaose | Maltose + Maltopentaose ⇌ D-Glucose + Maltohexaose | cytosol | 2.4.1.25, 2.4.1.8, 3.2.1.20 | Aliivibrio_sp._A20_bc64__testmultiplegenomes.RAST.CDS.3836 | -
R_rxn00695: ATP alpha D glucose 1 phosphate adenylyltransferase | ATP + D-Glucose 1-phosphate → Diphosphate + ADPglucose | cytosol | 2.7.7.27 | Aliivibrio_sp._A20_bc64__testmultiplegenomes.RAST.CDS.3833 | -